One subsystem of AGORA2 Escherichia coli FDA505, a genome-scale metabolic model of Escherichia coli FDA505, version 2.01: 18 reactions and 25 genes.

1. 5-Hydroxy-L-Tryptophan Decarboxy-Lyase, EC 4.1.1.28
   5-hydroxy-L-tryptophan + H+ -> CO2 + Serotonin  (cytosol)
   Genes: ECFDA505_RS02275 or WP_001005582.1

2. 5-Hydroxykynurenamine Decarboxy-Lyase, EC 4.1.1.28
   5-hydroxykynurenine + H+ -> 5-Hydroxykynurenamine + CO2  (cytosol)
   Genes: WP_001005582.1 or ECFDA505_RS02275

3. Acetyl Coenzyme A C-Acetyltransferase, EC 2.3.1.9
   2 Acetyl-CoA <-> Acetoacetyl-CoA + CoA  (cytosol)
   Genes: (ECFDA505_RS10595 or ECFDA505_RS02835) or (ECFDA505_RS10595 or ECFDA505_RS02835 or WP_000656027.1 or ECFDA505_RS08105)

4. anthranilate synthase, EC 4.1.3.27
   chorismate + L-glutamine -> anthranilate + L-glutamate + H+ + Pyruvate  (cytosol)
   Genes: 1005471.3.1779_2_5.peg or 1005471.3.1780_1.peg

5. anthranilate phosphoribosyltransferase, EC 2.4.2.18
   anthranilate + 5-Phospho-alpha-D-ribose 1-diphosphate -> Diphosphate + N-(5-Phospho-D-ribosyl)anthranilate  (cytosol)
   Genes: 1005471.3.1779_2_5.peg

6. phosphoribosylanthranilate isomerase, EC 5.3.1.24
   N-(5-Phospho-D-ribosyl)anthranilate <-> 1-(2-Carboxyphenylamino)-1-deoxy-D-ribulose 5-phosphate  (cytosol)
   Genes: 1005471.3.1778_9_6.peg

7. indole-3-glycerol-phosphate synthase, EC 4.1.1.48
   1-(2-Carboxyphenylamino)-1-deoxy-D-ribulose 5-phosphate + H+ -> C-(3-Indolyl)-glycerol 3-phosphate + CO2 + H2O  (cytosol)
   Genes: 1005471.3.1778_9_6.peg

8. tryptophan synthase (indoleglycerol phosphate), EC 4.2.1.20
   C-(3-Indolyl)-glycerol 3-phosphate + L-serine -> Glyceraldehyde 3-phosphate + H2O + L-tryptophan  (cytosol)
   Genes: 1005471.3.1776_10.peg or 1005471.3.1777_11.peg

9. (1S,2R)-1-C-(indol-3-yl)glycerol 3-phosphate, EC 4.2.1.20
   C-(3-Indolyl)-glycerol 3-phosphate <-> Glyceraldehyde 3-phosphate + Indole  (cytosol)
   Genes: (ECFDA505_RS16235 and ECFDA505_RS16240) or ECFDA505_RS22610

10. tryptophan synthase (indole), EC 4.2.1.122, 4.2.1.20
   Indole + L-serine -> H2O + L-tryptophan  (cytosol)
   Genes: (ECFDA505_RS16235 and ECFDA505_RS16240) or ECFDA505_RS22610

11. L-Tryptophan Decarboxy-Lyase, EC 4.1.1.28
   H+ + L-tryptophan -> CO2 + Tryptamine  (cytosol)
   Genes: WP_001005582.1 or ECFDA505_RS02275

12. Tryptophan 2-monooxygenase, EC 1.13.12.3
   O2 + L-tryptophan -> CO2 + H2O + Indole-3-acetamide  (cytosol)

13. Tryptophanase (L-tryptophan) irreversible
   H2O + L-tryptophan -> Indole + Ammonium + Pyruvate  (cytosol)

14. anthranilate synthase 2, EC 4.1.3.27
   chorismate + Ammonium -> anthranilate + H2O + H+ + Pyruvate  (cytosol)
   Genes: (ECFDA505_RS16220 and ECFDA505_RS16225) or (ECFDA505_RS22795 or WP_000052201.1)

15. 5-(2-Formylethyl)-4,6-dihydroxypicolinate: NADP+ Oxidoreductase
   5-(beta-Formylethyl)-4,6-dihydroxypicolinate + H2O + NADP+ <-> 5-(beta-Carboxyethyl)-4,6-dihydroxypicolinate + 2 H+ + NADPH  (cytosol)
   Genes: WP_000799956.1 or ECFDA505_RS05360

16. 5-(2-Formylethyl)-4,6-dihydroxypicolinate: NAD+ Oxidoreductase
   5-(beta-Formylethyl)-4,6-dihydroxypicolinate + H2O + NAD+ <-> 5-(beta-Carboxyethyl)-4,6-dihydroxypicolinate + 2 H+ + NADH  (cytosol)
   Genes: ECFDA505_RS05360 or WP_000799956.1

17. Catalase, EC 1.11.1.6
   2 3-hydroxyanthranilate + 4 O2 -> Cinnavalininate + 2 Hydrogen peroxide + 4 H+ + 2 superoxide  (cytosol)
   Genes: ECFDA505_RS18380 or ECFDA505_RS13940 or ECFDA505_RS02335 or WP_000488340.1

18. Picolinic Acid Decarboxylase, EC 4.1.1.45
   cis,cis-2-amino-3-(3-oxoprop-1-enyl)but-2-enedioate + H+ -> 2-aminomuconate 6-semialdehyde(1-) + CO2  (cytosol)
   Genes: WP_001301499.1

Genes: ECFDA505_RS02275, WP_001005582.1, ECFDA505_RS10595, ECFDA505_RS02835, WP_000656027.1, ECFDA505_RS08105, 1005471.3.1779_2_5.peg, 1005471.3.1780_1.peg, ECFDA505_RS16220, ECFDA505_RS16225, ECFDA505_RS22795, WP_000052201.1, WP_000799956.1, ECFDA505_RS05360, ECFDA505_RS18380, ECFDA505_RS13940, ECFDA505_RS02335, WP_000488340.1, 1005471.3.1778_9_6.peg, WP_001301499.1, 1005471.3.1776_10.peg, 1005471.3.1777_11.peg, ECFDA505_RS16235, ECFDA505_RS16240, ECFDA505_RS22610

Subsystem: Tryptophan metabolism